P. pastoris model iMT1026 v3 (27410/group-assignment-2021-group-8-malonic-acid-in-k-phaffii): Inositol phosphate metabolism
Organism: Komagataella phaffii GS115
36 reactions and 14 genes.

- ATP + 1D-myo-Inositol 1,4,5-trisphosphate -> ADP + H+ + 1D-myo-Inositol 1,4,5,6-tetrakisphosphate in the nucleus. inositol-1,4,5-triphosphate 6-kinase, nucleus (EC 2.7.1.151), encoded by PAS_chr1-4_0293.
- ATP + 1D-myo-Inositol 1,4,5,6-tetrakisphosphate -> ADP + H+ + 1D-myo-Inositol 1,3,4,5,6-pentakisphosphate in the nucleus. inositol-1,4,5,6- tetrakisphosphate 3-kinase, nucleus (EC 2.7.1.151), encoded by PAS_chr1-4_0293.
- ATP + 1D-myo-Inositol 1,3,4,5,6-pentakisphosphate -> ADP + H+ + myo-Inositol hexakisphosphate in the nucleus. inositol-1,3,4,5,6-pentakisphosphate 2-kinase, nuclear, encoded by PAS_chr3_0630.
- ATP + 1D-myo-Inositol 1,4,5-trisphosphate -> ADP + H+ + 1D-myo-Inositol 1,3,4,5-tetrakisphosphate in the nucleus. inositol-1,4,5-trisphosphate 3-kinase, nucleus (EC 2.7.1.127), encoded by PAS_chr1-4_0293.
- H2O + 1-Phosphatidyl-1D-myo-inositol 3,5-bisphosphate -> Phosphate + 1-Phosphatidyl-1D-myo-inositol 3-phosphate in the cytosol. 1-phosphatidylinositol-3,5-bisphosphate 5-phosphatase, yeast-specific, encoded by PAS_chr1-4_0617 or PAS_chr2-1_0178.
- ATP + 1-Phosphatidyl-1D-myo-inositol 3-phosphate -> H+ + ADP + phosphatidyl-1D-myo-inositol 3,4-bisphosphate, yeast-specific in the cytosol. phosphatidylinositol-3-phosphate 4-kinase, yeast-specific, no gene assigned.
- H2O + phosphatidyl-1D-myo-inositol 3,4-bisphosphate, yeast-specific -> Phosphate + 1-Phosphatidyl-1D-myo-inositol 3-phosphate in the cytosol. 1-phosphatidylinositol-3,5-bisphosphate 5-phosphatase, yeast-specific, encoded by PAS_chr1-4_0617 or PAS_chr2-1_0178.
- H2O + 1-Phosphatidyl-1D-myo-inositol 3-phosphate -> Phosphate + phosphatidyl-1D-myo-inositol, yeast-specific in the cytosol. inositol-1,3-bisphosphate 3-phosphatase (EC 3.1.3.64), encoded by PAS_chr3_0354.
- UDP-N-acetyl-D-glucosamine + phosphatidyl-1D-myo-inositol, yeast-specific <-> H+ + UDP + N-Acetyl-D-glucosaminylphosphatidylinositol in the cytosol. phosphatidylinositol N-acetylglucosaminyltransferase (EC 2.4.1.198), encoded by PAS_chr2-1_0303 or PAS_chr1-4_0470.
- H2O + phosphatidyl-1D-myo-inositol, yeast-specific -> H+ + 1D-myo-Inositol 1-phosphate + 1,2-Diacylglycerol, yeast-specific in the cytosol. phosphatidylinositol phospholipase C (EC 4.6.1.13), encoded by PAS_chr4_0907.
- ATP + phosphatidyl-1D-myo-inositol, yeast-specific -> ADP + H+ + 1-Phosphatidyl-1D-myo-inositol 4-phosphate in the nucleus. phosphatidylinositol 4-kinase, nuclear, yeast-specifc, encoded by PAS_chr1-4_0380.
- H2O + 1-Phosphatidyl-1D-myo-inositol 4-phosphate -> Phosphate + phosphatidyl-1D-myo-inositol, yeast-specific in the cytosol. phosphatidylinositol-4-phosphate 4-phosphatase (EC 3.1.3.36), encoded by PAS_chr1-4_0617.
- alpha-D-Glucose 6-phosphate -> 1D-myo-Inositol 3-phosphate in the cytosol. 1D-myo-inositol-3-phosphate lyase (isomerizing) (EC 5.5.1.4), encoded by PAS_chr2-2_0113.
- H2O + 1D-myo-Inositol 3-phosphate -> Phosphate + myo-Inositol in the cytosol. myo-inositol 3-phosphatase (EC 3.1.3.25), encoded by PAS_chr4_0730.
- H2O + myo-Inositol 4-phosphate <-> Phosphate + myo-Inositol in the cytosol. myo-inositol 4-phosphatase (EC 3.1.3.25), encoded by PAS_chr2-1_0178 or PAS_chr2-1_0178 or PAS_chr2-1_0424.
- ATP + myo-Inositol -> H+ + ADP + 1D-myo-Inositol 1-phosphate in the cytosol. ATP:myo-inositol 1-phosphotransferase (EC 2.7.1.64), no gene assigned.
- H2O + 1-diphosinositol pentakisphosphate -> 2 H+ + Phosphate + myo-Inositol hexakisphosphate in the cytosol. 1-diphosphoinositol-2,3,4,5,6-pentakisphosphate diphosphohydrolase, encoded by PAS_chr1-1_0005.
- H+ + ATP + myo-Inositol hexakisphosphate -> ADP + 1-diphosinositol pentakisphosphate in the cytosol. 1-diphosphoinositol-2,3,4,5,6-pentakisphosphate synthase, encoded by PAS_chr1-1_0005.
- ATP + 1-diphosinositol pentakisphosphate -> ADP + 1,5-bis(diphospho)-1D-myo-inositol 2,3,4,6-tetrakisphosphate in the cytosol. 1-diphosphoinositol-2,3,4,5,6-pentakisphosphate kinase (1,5-bis(diphospho)inositol-2,3,4,6-tetrakisphosphate forming), encoded by PAS_chr1-1_0005.
- H2O + 1,5-bis(diphospho)-1D-myo-inositol 2,3,4,6-tetrakisphosphate -> H+ + Phosphate + 1-diphosinositol pentakisphosphate in the cytosol. 1,5-bis(diphospho)inositol-2,3,4,6-tetrakisphosphate hydrolase to 1-diphosphoinositol-2,3,4,5,6-pentakisphosphate, encoded by PAS_chr1-1_0005.
- H2O + 1,5-bis(diphospho)-1D-myo-inositol 2,3,4,6-tetrakisphosphate -> H+ + Phosphate + 5-Diphosphoinositol pentakisphosphate in the cytosol. 1,5-bis(diphospho)inositol-2,3,4,6-tetrakisphosphate hydrolase (5-diphosphoinositol-1,2,3,4,6-pentakisphosphate forming), encoded by PAS_chr1-1_0005.
- ATP + 5-Diphosphoinositol pentakisphosphate -> ADP + 1,5-bis(diphospho)-1D-myo-inositol 2,3,4,6-tetrakisphosphate in the cytosol. 5-diphosphoinositol-1,2,3,4,6-pentakisphosphate kinase (1,5-bis(diphospho)inositol-2,3,4,6-tetrakisphosphate forming), encoded by PAS_chr1-1_0005.
- ATP + 5-Diphosphoinositol pentakisphosphate -> ADP + 3,5-bisdiphosphoinositol-1D-myo-inositol 2,3,4,6-tetrakisphosphate in the cytosol. 5-diphosphoinositol-1,2,3,4,6-pentakisphosphate kinase (3,5-bis(diphospho)inositol-1,2,4,6-tetrakisphosphate forming), encoded by PAS_chr1-1_0005.
- H2O + 3,5-bisdiphosphoinositol-1D-myo-inositol 2,3,4,6-tetrakisphosphate -> H+ + Phosphate + 5-diphospho-1D-myo-inositol pentakisphosphate in the cytosol. 3,5-bis(diphospho)inositol-1,2,4,6-tetrakisphosphate hydrolase (3-diphosphoinositol-1,2,4,5,6-pentakisphosphate forming), encoded by PAS_chr1-1_0005.
- H2O + 5-diphospho-1D-myo-inositol pentakisphosphate -> 2 H+ + Phosphate + myo-Inositol hexakisphosphate in the cytosol. 3-diphosphoinositol-2,3,4,5,6-pentakisphosphate diphosphohydrolase, encoded by PAS_chr1-1_0005.
- H+ + ATP + myo-Inositol hexakisphosphate -> ADP + 5-diphospho-1D-myo-inositol pentakisphosphate in the cytosol. 3-diphosphoinositol-2,3,4,5,6-pentakisphosphate synthase, encoded by PAS_chr1-1_0005.
- ATP + 5-diphospho-1D-myo-inositol pentakisphosphate -> ADP + 3,5-bisdiphosphoinositol-1D-myo-inositol 2,3,4,6-tetrakisphosphate in the cytosol. 3-diphosphoinositol-1,2,4,5,6-pentakisphosphate kinase (3,5-bis(diphospho)inositol-1,2,4,6-tetrakisphosphate forming), encoded by PAS_chr1-1_0005.
- H2O + 3,5-bisdiphosphoinositol-1D-myo-inositol 2,3,4,6-tetrakisphosphate -> H+ + Phosphate + 5-Diphosphoinositol pentakisphosphate in the cytosol. 3,5-bis(diphospho)inositol-1,2,4,6-tetrakisphosphate hydrolase (5-diphosphoinositol-1,2,3,4,6-pentakisphosphate forming), encoded by PAS_chr1-1_0005.
- H2O + 5-Diphosphoinositol pentakisphosphate -> 2 H+ + Phosphate + myo-Inositol hexakisphosphate in the cytosol. 5-diphosphoinositol-1,2,3,4,6-pentakisphosphate diphosphohydrolase (EC 3.6.1.52), encoded by PAS_chr3_0281.
- H+ + ATP + myo-Inositol hexakisphosphate -> ADP + 5-Diphosphoinositol pentakisphosphate in the cytosol. 5-diphosphoinositol-1,2,3,4,6-pentakisphosphate synthase (EC 2.7.4.21), encoded by PAS_chr1-4_0293.
- H2O + Diphosphoinositol tetrakisphosphate -> H+ + Phosphate + 1D-myo-Inositol 1,3,4,5,6-pentakisphosphate in the cytosol. diphosphoinositol-1,3,4,6-tetrakisphosphate diphosphohydrolase, encoded by PAS_chr3_0281.
- ATP + 1D-myo-Inositol 1,3,4,5,6-pentakisphosphate -> ADP + Diphosphoinositol tetrakisphosphate in the cytosol. diphosphoinositol-1,3,4,6-tetrakisphosphate synthase, encoded by PAS_chr1-4_0293.
- ATP + 1D-myo-Inositol 1,4,5-trisphosphate -> H+ + ADP + 1D-myo-Inositol 1,4,5,6-tetrakisphosphate in the cytosol. ATP:1D-myo-inositol-1,4,5-trisphosphate 6-phosphotransferase (EC 2.7.1.151), encoded by PAS_chr1-4_0293.
- H2O + 1D-myo-Inositol 1,4,5,6-tetrakisphosphate -> Phosphate + 1D-myo-Inositol 1,4,5-trisphosphate in the cytosol. 1D-myo-Inositol 1,4,5,6-tetrakisphosphate (EC 3.1.3.62), encoded by PAS_chr1-4_0617.
- H2O + 1D-myo-Inositol 1,4,5-trisphosphate -> Phosphate + 1D-myo-Inositol 1,4-bisphosphate in the cytosol. inositol-1,4,5-trisphosphate 5-phosphatase (EC 3.1.3.56), encoded by PAS_chr2-1_0178 or PAS_chr2-1_0178 or PAS_chr2-1_0424 or PAS_chr3_0281.
- H2O + 1D-myo-Inositol 1,4-bisphosphate <-> Phosphate + myo-Inositol 4-phosphate in the cytosol. inositol-1,4-bisphosphate 1-phosphatase (EC 3.1.3.57), encoded by PAS_chr2-1_0178 or PAS_chr2-1_0178 or PAS_chr2-1_0424 or PAS_chr3_0281.